Gut microbiome atlas model msp_1241: Riboflavin metabolism
Organism: Alistipes sp. Zagget8 (metagenomic species pangenome msp_1241)
3 reactions.
The model file names no subsystems; reactions are grouped by the subsystem or pathway that their identifiers have in BiGG, VMH, KEGG or MetaCyc, so a group may be only a fragment of its pathway.

reaction | equation | compartment | EC | gene rule | PMID
ATP:riboflavin 5'-phosphotransferase | ATP + Riboflavin → ADP + FMN | cytosol | 2.7.1.26 | - | -
ATP:FMN adenylyltransferase | ATP + FMN → PPi + FAD | cytosol | 2.7.7.2 | - | -
pyrimidine phosphatase | H2O + 5-Amino-6--5-phosphoribitylaminouracil → Phosphate + H+ + 4--1-D-Ribitylamino-5-aminouracil | cytosol | 3.1.3.- | - | -